Arachidonic acid metabolism in Streptococcus parasanguinis (strain ATCC 15912 / DSM 6778 / CIP 104372 / LMG 14537)
Subsystem of Path2Models BMID000000140679, a genome-scale metabolic model of Streptococcus parasanguinis (strain ATCC 15912 / DSM 6778 / CIP 104372 / LMG 14537). It holds 2 reactions and 1 gene.
The model assigns no subsystems; reactions are grouped by the KEGG pathway of their KEGG reaction, so a group may be only a fragment of its pathway. Arrows are two-way because the pipeline did not curate directions.

1. Glutathione: 15-HPETE oxidoreductase (MNXR17089_i), EC 1.11.1.9
   15(S)-HPETE(1-) + 2 glutathione ⇌ glutathione disulfide(2-) + H2O + 15(S)-HETE(1-)  (intracellular)
   Genes: HMPREF0833_RS04000 [HMPREF0833_10803]
   KEGG R07035

2. Glutathione: 5-HPETE oxidoreductase (MNXR60350_i), EC 1.11.1.9
   2 glutathione + 5(S)-HPTE ⇌ glutathione disulfide(2-) + H2O + 5-hydroxy-6E,8Z,11Z,14Z-icosatetraenoate  (intracellular)
   Genes: HMPREF0833_RS04000 [HMPREF0833_10803]
   KEGG R07034